Valine, leucine and isoleucine degradation in Enterococcus villorum
Subsystem of 112904.0 (lanl/friendlyNets), a genome-scale metabolic model of Enterococcus villorum. It holds 3 reactions and 1 gene.
The model file names no subsystems; reactions are grouped by the subsystem or pathway that their identifiers have in BiGG, VMH, KEGG or MetaCyc, so a group may be only a fragment of its pathway.

- L-Isoleucine + 2-Oxoglutarate ⇌ 3MOP + L-Glutamate in the cytosol. L-Isoleucine:2-oxoglutarate aminotransferase (EC 2.6.1.42), encoded by WP_081181365.1.
- L-Valine + 2-Oxoglutarate ⇌ 3-Methyl-2-oxobutanoate + L-Glutamate in the cytosol. L-Valine:2-oxoglutarate aminotransferase (EC 2.6.1.42, 2.6.1.6), encoded by WP_081181365.1.
- 2-Oxoglutarate + L-Leucine ⇌ 4MOP + L-Glutamate in the cytosol. L-Leucine:2-oxoglutarate aminotransferase (EC 2.6.1.42, 2.6.1.6, 2.6.1.67), encoded by WP_081181365.1.